One subsystem of Path2Models BMID000000140275, a genome-scale metabolic model of Thiobacillus denitrificans (strain ATCC 25259): 6 reactions and 2 genes.
The model assigns no subsystems; reactions are grouped by the KEGG pathway of their KEGG reaction, so a group may be only a fragment of its pathway. Arrows are two-way because the pipeline did not curate directions.

1. biphenyl,NADH2:oxygen oxidoreductase (2,3-hydroxylating), EC 1.14.12.18
   H(+) + NADH(2-) + biphenyl + dioxygen <-> (1S,2R)-3-phenylcyclohexa-3,5-diene-1,2-diol + NAD(+)  (intracellular)
   Genes: Tbd_0271
   KEGG R05263

2. biphenyl,NADH:oxygen oxidoreductase (2,3-hydroxylating), EC 1.14.12.18
   H(+) + biphenyl + dioxygen + NADPH <-> (1S,2R)-3-phenylcyclohexa-3,5-diene-1,2-diol + NADP(+)  (intracellular)
   Genes: Tbd_0271
   KEGG R05264

3. R05262, EC 1.14.12.18
   H(+) + dioxygen + NADPH + 4-chlorobiphenyl <-> NADP(+) + (1S,2R)-3-(4-chlorophenyl)cyclohexa-3,5-diene-1,2-diol  (intracellular)
   Genes: Tbd_0271
   KEGG R05262

4. biphenyl,NADH:oxygen oxidoreductase (2,3-hydroxylating), EC 1.14.12.18
   H(+) + NADH(2-) + dioxygen + 4-chlorobiphenyl <-> (1S,2R)-3-(4-chlorophenyl)cyclohexa-3,5-diene-1,2-diol + NAD(+)  (intracellular)
   Genes: Tbd_0271
   KEGG R05261

5. acetaldehyde:NAD+ oxidoreductase (CoA-acetylating), EC 1.2.1.10
   H(+) + NADH(2-) + acetyl-CoA(4-) <-> CoA + acetaldehyde + NAD(+)  (intracellular)
   KEGG R00228

6. R03966, EC 5.3.2.-, 5.3.2.6
   (3E)-2-oxohex-3-enedioate <-> (3E)-2-oxohex-3-enedioate  (intracellular)
   Genes: Tbd_0702
   KEGG R03966

Subsystem: Dioxin degradation